Fructose and mannose metabolism in Acinetobacter baumannii AB 2009 04 01 7
Subsystem of AGORA2 Acinetobacter baumannii AB 2009 04 01 7, a genome-scale metabolic model of Acinetobacter baumannii AB 2009 04 01 7, version 2.01. It holds 3 reactions and 4 genes.

1. D-Fructose 1-Phosphate D-Glyceraldehyde-3-Phosphate-Lyase (FBA2), EC 4.1.2.13
   D-Fructose 1-phosphate <=> Dihydroxyacetone phosphate + D-Glyceraldehyde  (cytosol)
   Genes: B759_RS0110285

2. Phosphomannomutase (PMANM), EC 5.4.2.8
   D-Mannose 1-phosphate <=> D-Mannose 6-phosphate  (cytosol)
   Genes: B759_RS0101570 or B759_RS0117185

3. Mannose-6-Phosphate Isomerase (MAN6PI), EC 5.3.1.8
   D-Mannose 6-phosphate <=> D-Fructose 6-phosphate  (cytosol)
   Genes: B759_RS0102690

Genes: B759_RS0110285, B759_RS0102690, B759_RS0101570, B759_RS0117185